De Novo Triacylglycerol Biosynthesis TG(18:2(9Z,12Z)/20:3(8Z,11Z,14Z)/22:5(4Z,7Z,10Z,13Z,16Z)) (SMP0066774, PW067784)

Organism: Mus musculus
Category: Metabolic

Description
A triglyceride (TG, triacylglycerol, TAG, or triacylglyceride) is an ester derived from glycerol and three fatty acids. Triglycerides are the main constituents of body fat in humans and other animals, as well as vegetable fat. They are also present in the blood to enable the bidirectional transference of adipose fat and blood glucose from the liver, and are a major component of human skin oils (Wikipedia). De novo biosynthesis of triglycerides is also known as the phosphatidic acid pathway, and it is mainly associated with the liver and adipose tissue. All membrane-localized enzymes are coloured dark green in the image. First, dihydroxyacetone phosphate (or glycerone phosphate) from glycolysis is used by the cytosolic enzyme glycerol-3-phosphate dehydrogenase [NAD(+)] to synthesize sn-glycerol 3-phosphate. Second, the mitochondrial outer membrane enzyme glycerol-3-phosphate acyltransferase esterifies an acyl-group to the sn-1 position of sn-glycerol 3-phosphate to form 1-acyl-sn-glycerol 3-phosphate (lysophosphatidic acid or LPA). The next three steps are localized to the endoplasmic reticulum membrane. The enzyme 1-acyl-sn-glycerol-3-phosphate acyltransferase converts LPA into phosphatidic acid (1,2-diacyl-sn-glycerol 3-phosphate) by esterifying an acyl-group to the sn-2 position of the glycerol backbone. Next, magnesium-dependent phosphatidate phosphatase catalyzes the conversion of phosphatidic acid into diacylglycerol. Last, the enzyme diacylglycerol O-acyltransferase synthesizes triacylglycerol from diacylglycerol and a fatty acyl-CoA.

Proteins
Diacylglycerol O-acyltransferase 1 (Dgat1, Q9Z2A7); Glycerol-3-phosphate acyltransferase 1, mitochondrial (Gpam, Q61586); Phosphatidate phosphatase LPIN1 (Lpin1, Q91ZP3); 1-acyl-sn-glycerol-3-phosphate acyltransferase beta (Agpat2, Q8K3K7); Glycerol-3-phosphate dehydrogenase [NAD(+)], cytoplasmic (Gpd1, P13707)

Metabolites
Coenzyme A; DG(18:2(9Z,12Z)/20:3(8Z,11Z,14Z)/0:0); Dihomo-gamma-Linolenoyl-CoA; Dihydroxyacetone phosphate; Glycerol 3-phosphate; Hydrogen Ion; LPA(18:2(9Z,12Z)/0:0); Linoleoyl-CoA; NAD; NADH; Osbondoyl-CoA; PA(18:2(9Z,12Z)/20:3(8Z,11Z,14Z)); Phosphate; TG(18:2(9Z,12Z)/20:3(8Z,11Z,14Z)/22:5(4Z,7Z,10Z,13Z,16Z)); Water

Reactions and transport
1. NADH + Dihydroxyacetone phosphate + Hydrogen Ion => NAD + Glycerol 3-phosphate; catalyst: Glycerol-3-phosphate dehydrogenase [NAD(+)], cytoplasmic (Gpd1)
2. Linoleoyl-CoA + Glycerol 3-phosphate => Coenzyme A + LPA(18:2(9Z,12Z)/0:0); catalyst: Glycerol-3-phosphate acyltransferase 1, mitochondrial (Gpam)
3. Transport: LPA(18:2(9Z,12Z)/0:0) [Mitochondrial Outer Membrane] => LPA(18:2(9Z,12Z)/0:0) [Endoplasmic Reticulum Membrane]
4. LPA(18:2(9Z,12Z)/0:0) + Dihomo-gamma-Linolenoyl-CoA => Coenzyme A + PA(18:2(9Z,12Z)/20:3(8Z,11Z,14Z)); catalyst: 1-acyl-sn-glycerol-3-phosphate acyltransferase beta (Agpat2)
5. Water + PA(18:2(9Z,12Z)/20:3(8Z,11Z,14Z)) => DG(18:2(9Z,12Z)/20:3(8Z,11Z,14Z)/0:0) + Phosphate; catalyst: Phosphatidate phosphatase LPIN1 (Lpin1)
6. Osbondoyl-CoA + DG(18:2(9Z,12Z)/20:3(8Z,11Z,14Z)/0:0) => Coenzyme A + TG(18:2(9Z,12Z)/20:3(8Z,11Z,14Z)/22:5(4Z,7Z,10Z,13Z,16Z)); catalyst: Diacylglycerol O-acyltransferase 1 (Dgat1)

Linked pathways
Glycolysis via Dihydroxyacetone phosphate